Organism: Bos taurus
Category: Metabolic
Propagated by homology from PW039671

Steps:
1. NADH + Dihydroxyacetone phosphate + Hydrogen Ion => NAD + Glycerol 3-phosphate; enzyme: Glycerol-3-phosphate dehydrogenase [NAD(+)], cytoplasmic (GPD1)
2. Anteisopentacosanoyl-CoA + Glycerol 3-phosphate => Coenzyme A + LPA(a-25:0/0:0); enzyme: Dihydroxyacetone phosphate acyltransferase (GNPAT)
3. Transport: LPA(a-25:0/0:0) [Mitochondrial Outer Membrane] => LPA(a-25:0/0:0) [Endoplasmic Reticulum Membrane]
4. LPA(a-25:0/0:0) + Lauroyl-CoA => Coenzyme A + PA(a-25:0/12:0); enzyme: 1-acyl-sn-glycerol-3-phosphate acyltransferase alpha (AGPAT1)
5. Water + PA(a-25:0/12:0) => Phosphate + DG(a-25:0/12:0/0:0); enzyme: Lipin 1 (LPIN1)
6. Tetradecanoyl-CoA + DG(a-25:0/12:0/0:0) => Coenzyme A + TG(a-25:0/12:0/14:0); enzyme: Diacylglycerol O-acyltransferase 1 (DGAT1)

Linked pathways:
Glycolysis via Dihydroxyacetone phosphate

Proteins:
Glycerol-3-phosphate dehydrogenase [NAD(+)], cytoplasmic (GPD1, Q5EA88); Dihydroxyacetone phosphate acyltransferase (GNPAT, A4IF87); Lipin 1 (LPIN1, E1BPE8); Diacylglycerol O-acyltransferase 1 (DGAT1, Q8MK44); 1-acyl-sn-glycerol-3-phosphate acyltransferase alpha (AGPAT1, Q95JH2)

Metabolites:
Anteisopentacosanoyl-CoA; Coenzyme A; DG(a-25:0/12:0/0:0); Dihydroxyacetone phosphate; Glycerol 3-phosphate; Hydrogen Ion; LPA(a-25:0/0:0); Lauroyl-CoA; NAD; NADH; PA(a-25:0/12:0); Phosphate; TG(a-25:0/12:0/14:0); Tetradecanoyl-CoA; Water

Summary:
A triglyceride (TG, triacylglycerol, TAG, or triacylglyceride) is an ester derived from glycerol and three fatty acids. Triglycerides are the main constituents of body fat in humans and other animals, as well as vegetable fat. They are also present in the blood to enable the bidirectional transference of adipose fat and blood glucose from the liver, and are a major component of human skin oils (Wikipedia). De novo biosynthesis of triglycerides is also known as the phosphatidic acid pathway, and it is mainly associated with the liver and adipose tissue. All membrane-localized enzymes are coloured dark green in the image. First, dihydroxyacetone phosphate (or glycerone phosphate) from glycolysis is used by the cytosolic enzyme glycerol-3-phosphate dehydrogenase [NAD(+)] to synthesize sn-glycerol 3-phosphate. Second, the mitochondrial outer membrane enzyme glycerol-3-phosphate acyltransferase esterifies an acyl-group to the sn-1 position of sn-glycerol 3-phosphate to form 1-acyl-sn-glycerol 3-phosphate (lysophosphatidic acid or LPA). The next three steps are localized to the endoplasmic reticulum membrane. The enzyme 1-acyl-sn-glycerol-3-phosphate acyltransferase converts LPA into phosphatidic acid (1,2-diacyl-sn-glycerol 3-phosphate) by esterifying an acyl-group to the sn-2 position of the glycerol backbone. Next, magnesium-dependent phosphatidate phosphatase catalyzes the conversion of phosphatidic acid into diacylglycerol. Last, the enzyme diacylglycerol O-acyltransferase synthesizes triacylglycerol from diacylglycerol and a fatty acyl-CoA.

References:
PMID 8944226

Pathway: De Novo Triacylglycerol Biosynthesis TG(a-25:0/12:0/14:0) (SMP0110669, PW111712)